pfal (Chenmengpin/computational-biology): Glycosylphosphatidylinositol (GPI)-anchor biosynthesis
Organism: Plasmodium falciparum 3D7
14 reactions and 8 genes.

1. dolichol(11subunits)-phosphatemannoseflippase (DOL11MANPter)
   Dolichylphosphate(11subunits)D-mannose [cytosol] → Dolichylphosphate(11subunits)D-mannose [endoplasmic reticulum]

2. GlcN-acylPImannosyltransferase(dol11manp),endoplasmicreticulum(lumpedreaction) (GPIMT11er)
   4 Dolichylphosphate(11subunits)D-mannose + glucosaminyl-acylphosphatidyl inositol(plasmodium,C18:0,C18:1,inositol-C16:0) → 4 Dolichol(11subunits)phosphate + 4 H+ + tetramannosyl-glucosaminyl-acylphosphatidyl inositol(plasmodium,C18:0,C18:1,C16:0)  (endoplasmic reticulum)
   Genes: GPI10

3. H4phosphoethanolaminyltransferase,endoplasmicreticulum (H4ET4er_16_0_16_0)
   phosphatidyl ethanolamine(plasmodium,C16:0,C16:0) + tetramannosyl-glucosaminyl-acylphosphatidyl inositol(plasmodium,C18:0,C18:1,C16:0) → diacylglycerol(plasmodium,C16:0,C16:0) + mannosyl,phosphoethanolaminyl,trimannosyl-glucosaminyl-acylphosphatidyl inositol(plasmodium,C18:0,C18:1,C16:0)  (endoplasmic reticulum)

4. H4phosphoethanolaminyltransferase,endoplasmicreticulum (H4ET4er_16_0_18_1)
   phosphatidyl ethanolamine(plasmodium,C16:0,C18:1) + tetramannosyl-glucosaminyl-acylphosphatidyl inositol(plasmodium,C18:0,C18:1,C16:0) → diacylglycerol(plasmodium,C16:0,C18:1) + mannosyl,phosphoethanolaminyl,trimannosyl-glucosaminyl-acylphosphatidyl inositol(plasmodium,C18:0,C18:1,C16:0)  (endoplasmic reticulum)

5. H4phosphoethanolaminyltransferase,endoplasmicreticulum (H4ET4er_16_0_18_2)
   phosphatidyl ethanolamine(plasmodium,C16:0,C18:2) + tetramannosyl-glucosaminyl-acylphosphatidyl inositol(plasmodium,C18:0,C18:1,C16:0) → diacylglycerol(plasmodium,C16:0,C18:2) + mannosyl,phosphoethanolaminyl,trimannosyl-glucosaminyl-acylphosphatidyl inositol(plasmodium,C18:0,C18:1,C16:0)  (endoplasmic reticulum)

6. H4phosphoethanolaminyltransferase,endoplasmicreticulum (H4ET4er_18_1_18_1)
   phosphatidyl ethanolamine(plasmodium,C18:1,C18:1) + tetramannosyl-glucosaminyl-acylphosphatidyl inositol(plasmodium,C18:0,C18:1,C16:0) → diacylglycerol(plasmodium,C18:1,C18:1) + mannosyl,phosphoethanolaminyl,trimannosyl-glucosaminyl-acylphosphatidyl inositol(plasmodium,C18:0,C18:1,C16:0)  (endoplasmic reticulum)

7. H4phosphoethanolaminyltransferase,endoplasmicreticulum (H4ET4er_18_1_18_2)
   phosphatidyl ethanolamine(plasmodium,C18:1,C18:2) + tetramannosyl-glucosaminyl-acylphosphatidyl inositol(plasmodium,C18:0,C18:1,C16:0) → diacylglycerol(plasmodium,C18:1,C18:2) + mannosyl,phosphoethanolaminyl,trimannosyl-glucosaminyl-acylphosphatidyl inositol(plasmodium,C18:0,C18:1,C16:0)  (endoplasmic reticulum)

8. H4phosphoethanolaminyltransferase,endoplasmicreticulum (H4ET4er_18_2_18_2)
   phosphatidyl ethanolamine(plasmodium,C18:2,C18:2) + tetramannosyl-glucosaminyl-acylphosphatidyl inositol(plasmodium,C18:0,C18:1,C16:0) → diacylglycerol(plasmodium,C18:2,C18:2) + mannosyl,phosphoethanolaminyl,trimannosyl-glucosaminyl-acylphosphatidyl inositol(plasmodium,C18:0,C18:1,C16:0)  (endoplasmic reticulum)

9. dolichol(12subunits)-phosphatemannoseflippase (DOL12MANPter)
   Dolichylphosphate(12subunits)D-mannose [cytosol] → Dolichylphosphate(12subunits)D-mannose [endoplasmic reticulum]

10. GlcN-acylPImannosyltransferase(dol12manp),endoplasmicreticulum(lumpedreaction) (GPIMT12er)
   4 Dolichylphosphate(12subunits)D-mannose + glucosaminyl-acylphosphatidyl inositol(plasmodium,C18:0,C18:1,inositol-C16:0) → 4 Dolichol(12subunits)phosphate + 4 H+ + tetramannosyl-glucosaminyl-acylphosphatidyl inositol(plasmodium,C18:0,C18:1,C16:0)  (endoplasmic reticulum)
   Genes: GPI10

11. phosphatidyl inositol N-acetylglucosaminyl transferase(plasmodium,C18:0,C18:1) (PIACGT_18_0_18_1)
   phosphatidyl inositol(plasmodium,C18:0,C18:1) + UDP-N-acetyl-D-glucosamine → N-Acetyl-D-glucosaminyl phosphatidyl inositol(plasmodium,C18:0,C18:1) + H+ + UDP  (cytosol)
   Genes: GPI1 or PIGA or PF3D7_0935300 or PIGH

12. N-acetylglucosaminyl phosphatidylinositol deacetylase(plasmodium,C18:0,C18:1) (ACGPID_18_0_18_1)
   N-Acetyl-D-glucosaminyl phosphatidyl inositol(plasmodium,C18:0,C18:1) + H2O → Acetate + D-glucosaminyl phosphatidyl inositol(plasmodium,C18:0,C18:1)  (cytosol)
   Genes: PF3D7_0911000 or PIGL

13. glucosaminylphosphatidylinositolacetyltransferase(plasmodium,C18:0,C18:1,C16:0) (GPIAT_18_0_18_1_16_0)
   D-glucosaminyl phosphatidyl inositol(plasmodium,C18:0,C18:1) + Palmitoyl-CoA(n-C16:0CoA) → CoenzymeA + glucosaminyl-acylphosphatidyl inositol(plasmodium,C18:0,C18:1,inositol-C16:0)  (cytosol)
   Genes: GWT1

14. glucosaminyl-acylphosphatidylinositolERflippase(C18:0,C18:1,C16:0) (GACPAIL_18_0_18_1_16_0ter)
   glucosaminyl-acylphosphatidyl inositol(plasmodium,C18:0,C18:1,inositol-C16:0) [cytosol] → glucosaminyl-acylphosphatidyl inositol(plasmodium,C18:0,C18:1,inositol-C16:0) [endoplasmic reticulum]

Genes: PF3D7_0911000, PIGL, GWT1, GPI10, GPI1, PIGA, PF3D7_0935300, PIGH